Path2Models BMID000000141268: Polyketide sugar unit biosynthesis
Organism: Methanosphaera stadtmanae (strain ATCC 43021 / DSM 3091 / JCM 11832 / MCB-3)
4 reactions and 8 genes.
The model assigns no subsystems; reactions are grouped by the KEGG pathway of their KEGG reaction, so a group may be only a fragment of its pathway. Arrows are two-way because the pipeline did not curate directions.

1. dTDP-6-deoxy-L-talose:NADP+ 4-oxidoreductase (MNXR19172_i), EC 1.1.1.133, 1.1.1.134
   H(+) + dTDP-4-dehydro-6-deoxy-L-mannose(2-) + NADPH ⇌ NADP(+) + dTDP-6-deoxy-beta-L-mannose  (intracellular)
   Genes: rfbD [Msp_1116] or MetaCyc_GJEZ_1116_MONOMER

2. dTDP-4-dehydro-6-deoxy-D-glucose 3,5-epimerase (MNXR20325_i), EC 5.1.3.13
   dTDP-4-dehydro-6-deoxy-L-mannose(2-) ⇌ dTDP-4-dehydro-6-deoxy-alpha-D-glucose  (intracellular)
   Genes: rfbC [Msp_0539] or MetaCyc_GJEZ_539_MONOMER

3. dTDPglucose 4,6-hydro-lyase (MNXR5009_i), EC 4.2.1.46
   H2O + dTDP-4-dehydro-6-deoxy-alpha-D-glucose ⇌ dTDP-alpha-D-glucose  (intracellular)
   Genes: rfbB [Msp_1114] or MetaCyc_GJEZ_1114_MONOMER

4. dTTP:alpha-D-glucose-1-phosphate thymidylyltransferase (MNXR31449_i), EC 2.7.7.24, 2.7.7.33
   H(+) + diphosphate(3-) + dTDP-alpha-D-glucose ⇌ H(+) + dTTP(3-) + alpha-D-glucose 1-phosphate(2-)  (intracellular)
   Genes: MSP_RS05460 [Msp_1102] or MetaCyc_GJEZ_1102_MONOMER